# Triacylglycerol Degradation TG(22:1(13Z)/16:0/18:3(6Z,9Z,12Z)) (SMP0014058, PW014922)

Organism: Arabidopsis thaliana
Category: Metabolite Pathway / Metabolic

## Summary
In higher plants, the primary seed storage reserve is triacylglycerol rather than carbohydrates. Thus, triacylglycerol degradation is an important pathway from which plants obtain energy for growth. First, triacylglycerol lipase, an enzyme localized to the oil body (storage vacuole) membrane, catalyzes the conversion of a triglyceride into a 1,2-diglyceride. Second, the predicted enzyme diglyceride lipase (coloured orange in the image) is theorized to catalyze the conversion of a 1,2-diglyceride iinto a 2-acylglycerol. Third, a 2-acylglycerol is spontaneously converted into a 1-monoglyceride. Fourth, acylhydrolase catalyzes the conversion of a 1-monoglyceride into glycerol. Fifth, glycerol kinase catalyzes the conversion of glycerol into glycerol 3-phosphate. Sixth, glycerol-3-phosphate dehydrogenase (coloured dark green in the image), localized to the mitochondrial inner membrane, catalyzes the conversion of glycerol 3-phosphate into glycerone phosphate.

## Reactions and transport
1. Water + TG(22:1(13Z)/16:0/18:3(6Z,9Z,12Z)) => Gamma-Linolenic acid + Hydrogen Ion + DG(22:1(13Z)/16:0/0:0); catalyst: triacylglycerol lipase (SDP1); EC 3.1.1.3
2. Water + DG(22:1(13Z)/16:0/0:0) => Hydrogen Ion + MG(0:0/16:0/0:0) + Erucic acid; catalyst: diglyceride lipase (?); EC 3.1.1.34/3.1.1.79
3. MG(0:0/16:0/0:0) => MG(16:0/0:0/0:0); spontaneous
4. Water + MG(16:0/0:0/0:0) => Glycerol + Palmitic acid + Hydrogen Ion; catalyst: acylhydrolase (DSEL); EC 3.1.1.23
5. Glycerol + Adenosine triphosphate <=> Adenosine diphosphate + Hydrogen Ion + Glycerol 3-phosphate; catalyst: glycerol kinase (NHO1); EC 2.7.1.30
6. Transport: Glycerol 3-phosphate [Cytosol] => Glycerol 3-phosphate [Mitochondrial Inner Membrane]; transporter: glycerol 3-phosphate transporter (?)
7. Glycerol 3-phosphate + an electron-transfer quinone => Glycerone phosphate + electron-transfer quinol; catalyst: glycerol-3-phosphate dehydrogenase (SDP6); EC 1.1.5.3

## Linked pathways
diacylglycerol and triacylglycerol biosynthesis via TG(22:1(13Z)/16:0/18:3(6Z,9Z,12Z))

## Proteins
glycerol kinase (NHO1, Q9M8L4); acylhydrolase (DSEL, O49523); glycerol 3-phosphate transporter (?, Z0Z000); glycerol-3-phosphate dehydrogenase (SDP6, Q9SS48); diglyceride lipase (?, Z0Z000); triacylglycerol lipase (SDP1, Q9LZA6)

## Metabolites
Adenosine diphosphate; Adenosine triphosphate; DG(22:1(13Z)/16:0/0:0); Erucic acid; Gamma-Linolenic acid; Glycerol; Glycerol 3-phosphate; Glycerone phosphate; Hydrogen Ion; MG(0:0/16:0/0:0); MG(16:0/0:0/0:0); Palmitic acid; TG(22:1(13Z)/16:0/18:3(6Z,9Z,12Z)); Water; an electron-transfer quinone; electron-transfer quinol

## References
PMID 22303259, PMID 21477884, PMID 14756771, PMID 12586344, PMID 11130712, PMID 27862469, PMID 11130713